One subsystem of Path2Models BMID000000141454, a genome-scale metabolic model of Kitasatospora setae (strain ATCC 33774 / DSM 43861 / JCM 3304 / KCC A-0304 / NBRC 14216 / KM-6054): 29 reactions and 69 genes.
The model assigns no subsystems; reactions are grouped by the KEGG pathway of their KEGG reaction, so a group may be only a fragment of its pathway. Arrows are two-way because the pipeline did not curate directions.

1. (S)-3-Hydroxybutanoyl-CoA hydro-lyase, EC 4.2.1.-, 4.2.1.116, 4.2.1.17, 4.2.1.55
   H2O + crotonoyl-CoA(4-) ⇌ (S)-3-hydroxybutanoyl-CoA(4-)  (intracellular)
   Genes: KSE_16740 or KSE_18890 or KSE_61760 or KSE_61770 or MetaCyc_GJFD_1658_MONOMER or MetaCyc_GJFD_4851_MONOMER or MetaCyc_GJFD_5467_MONOMER or MetaCyc_GJFD_6184_MONOMER or MetaCyc_GJFD_6185_MONOMER or MetaCyc_GJFD_6419_MONOMER or MetaCyc_GJFD_7407_MONOMER or MetaCyc_GJFD_7487_MONOMER

2. (S)-3-Hydroxybutanoyl-CoA:NAD+ oxidoreductase, EC 1.1.1.157, 1.1.1.211, 1.1.1.35
   H(+) + NADH(2-) + acetoacetyl-CoA(4-) ⇌ (S)-3-hydroxybutanoyl-CoA(4-) + NAD(+)  (intracellular)
   Genes: KSE_18890 or KSE_15130 or KSE_56530 or KSE_73490

3. (S)-3-Hydroxybutanoyl-CoA 3-epimerase, EC 5.1.2.3
   (R)-3-hydroxybutanoyl-CoA(4-) ⇌ (S)-3-hydroxybutanoyl-CoA(4-)  (intracellular)
   Genes: KSE_18890

4. (S)-hydroxyhexanoyl-CoA:NAD+ oxidoreductase, EC 1.1.1.211, 1.1.1.35
   H(+) + NADH(2-) + 3-oxohexanoyl-CoA ⇌ (S)-3-hydroxyhexanoyl-CoA + NAD(+)  (intracellular)
   Genes: KSE_18890

5. (S)-Hydroxyhexanoyl-CoA hydro-lyase, EC 4.2.1.-, 4.2.1.17, 4.2.1.74
   H2O + trans-hex-2-enoyl-CoA ⇌ (S)-3-hydroxyhexanoyl-CoA  (intracellular)
   Genes: KSE_16740 or KSE_18890 or KSE_61760 or KSE_61770

6. (S)-hydroxyoctanoyl-CoA:NAD+ oxidoreductase, EC 1.1.1.211, 1.1.1.35
   H(+) + NADH(2-) + 3-oxooctanoyl-CoA ⇌ (S)-3-hydroxyoctanoyl-CoA + NAD(+)  (intracellular)
   Genes: KSE_18890

7. (S)-Hydroxyoctanoyl-CoA hydro-lyase, EC 4.2.1.17, 4.2.1.74
   H2O + trans-oct-2-enoyl-CoA ⇌ (S)-3-hydroxyoctanoyl-CoA  (intracellular)
   Genes: KSE_16740 or KSE_18890 or KSE_61760 or KSE_61770

8. (S)-hydroxydecanoyl-CoA:NAD+ oxidoreductase, EC 1.1.1.211, 1.1.1.35
   H(+) + NADH(2-) + 3-oxodecanoyl-CoA ⇌ (S)-3-hydroxydecanoyl-CoA + NAD(+)  (intracellular)
   Genes: KSE_18890

9. (S)-Hydroxydecanoyl-CoA hydro-lyase, EC 4.2.1.17, 4.2.1.74
   H2O + trans-dec-2-enoyl-CoA ⇌ (S)-3-hydroxydecanoyl-CoA  (intracellular)
   Genes: KSE_16740 or KSE_18890 or KSE_61760 or KSE_61770 or MetaCyc_GJFD_1658_MONOMER or MetaCyc_GJFD_4851_MONOMER or MetaCyc_GJFD_5467_MONOMER or MetaCyc_GJFD_6184_MONOMER or MetaCyc_GJFD_6185_MONOMER or MetaCyc_GJFD_6419_MONOMER or MetaCyc_GJFD_7407_MONOMER or MetaCyc_GJFD_7487_MONOMER

10. (S)-3-hydroxydodecanoyl-CoA:NAD+ oxidoreductase, EC 1.1.1.211, 1.1.1.35
   H(+) + NADH(2-) + 3-oxolauroyl-CoA ⇌ (S)-3-hydroxylauroyl-CoA + NAD(+)  (intracellular)
   Genes: KSE_18890

11. (S)-3-Hydroxydodecanoyl-CoA hydro-lyase, EC 4.2.1.17, 4.2.1.74
   H2O + trans-dodec-2-enoyl-CoA(4-) ⇌ (S)-3-hydroxylauroyl-CoA  (intracellular)
   Genes: KSE_16740 or KSE_18890 or KSE_61760 or KSE_61770

12. primary_alcohol:NAD+ oxidoreductase, EC 1.1.1.1, 1.1.1.71
   H(+) + NADH(2-) + aldehyde ⇌ NAD(+) + a primary alcohol  (intracellular)
   Genes: KSE_01540 or KSE_23240 or KSE_24060 or KSE_27680 or KSE_66420 or MetaCyc_GJFD_151_MONOMER or MetaCyc_GJFD_2307_MONOMER or MetaCyc_GJFD_2388_MONOMER or MetaCyc_GJFD_2758_MONOMER or MetaCyc_GJFD_5710_MONOMER or MetaCyc_GJFD_6637_MONOMER or MetaCyc_GJFD_6648_MONOMER

13. (S)-3-Hydroxytetradecanoyl-CoA:NAD+ oxidoreductase, EC 1.1.1.211, 1.1.1.35
   H(+) + NADH(2-) + 3-oxotetradecanoyl-CoA ⇌ (S)-3-hydroxytetradecanoyl-CoA + NAD(+)  (intracellular)
   Genes: KSE_18890

14. (S)-3-Hydroxytetradecanoyl-CoA hydro-lyase, EC 4.2.1.17, 4.2.1.74
   H2O + trans-tetradec-2-enoyl-CoA ⇌ (S)-3-hydroxytetradecanoyl-CoA  (intracellular)
   Genes: KSE_16740 or KSE_18890 or KSE_61760 or KSE_61770

15. (S)-3-Hydroxyhexadecanoyl-CoA:NAD+ oxidoreductase, EC 1.1.1.211, 1.1.1.35
   H(+) + NADH(2-) + 3-oxopalmitoyl-CoA(4-) ⇌ NAD(+) + (S)-3-hydroxypalmitoyl-CoA  (intracellular)
   Genes: KSE_18890

16. (S)-3-Hydroxyhexadecanoyl-CoA hydro-lyase, EC 4.2.1.17, 4.2.1.74
   H2O + (E)-hexadec-2-enoyl-CoA ⇌ (S)-3-hydroxypalmitoyl-CoA  (intracellular)
   Genes: KSE_16740 or KSE_18890 or KSE_61760 or KSE_61770

17. Aldehyde:NAD+ oxidoreductase, EC 1.2.1.3, 1.2.1.5
   H2O + aldehyde + NAD(+) ⇌ 2 H(+) + NADH(2-) + fatty acid anion  (intracellular)
   Genes: MetaCyc_GJFD_401_MONOMER or MetaCyc_GJFD_877_MONOMER or MetaCyc_GJFD_1337_MONOMER or MetaCyc_GJFD_2027_MONOMER or MetaCyc_GJFD_2758_MONOMER or MetaCyc_GJFD_3008_MONOMER or MetaCyc_GJFD_3009_MONOMER or MetaCyc_GJFD_5272_MONOMER or MetaCyc_GJFD_5278_MONOMER or MetaCyc_GJFD_5304_MONOMER or MetaCyc_GJFD_6686_MONOMER

18. cis,cis-3,6-Dodecadienoyl-CoA delta3-cis-delta2-trans-isomerase, EC 5.3.3.8
   trans,cis-Lauro-2,6-dienoyl-CoA ⇌ cis,cis-3,6-Dodecadienoyl-CoA  (intracellular)
   Genes: KSE_18890

19. butanoyl-CoA:acetyl-CoA C-butanoyltransferase, EC 2.3.1.155, 2.3.1.16, 2.3.1.9
   CoA + 3-oxohexanoyl-CoA ⇌ acetyl-CoA(4-) + butanoyl-CoA  (intracellular)
   Genes: KSE_18900 or KSE_47240 or KSE_50380

20. Acetyl-CoA:acetyl-CoA C-acetyltransferase, EC 2.3.1.16, 2.3.1.9
   CoA + acetoacetyl-CoA(4-) ⇌ 2 acetyl-CoA(4-)  (intracellular)
   Genes: KSE_18900 or KSE_47240 or KSE_50380

21. Butanoyl-CoA:oxygen 2-oxidoreductase, EC 1.3.3.6, 1.3.8.1, 1.3.8.7, 1.3.99.-, 1.3.99.2, 1.3.99.3
   H(+) + crotonoyl-CoA(4-) + FADH2 ⇌ H(+) + butanoyl-CoA + FAD  (intracellular)
   Genes: KSE_12570 or KSE_58080

22. Glutaryl-CoA:(acceptor) 2,3-oxidoreductase (decarboxylating), EC 1.3.8.6, 1.3.99.7
   H(+) + CO(2) + crotonoyl-CoA(4-) + FADH2 ⇌ 2 H(+) + glutaryl-CoA(5-) + FAD  (intracellular)
   Genes: KSE_61860

23. Palmitate:CoA ligase (AMP-forming), EC 6.2.1.12, 6.2.1.3
   diphosphate(3-) + AMP + palmitoyl-CoA ⇌ palmitate + CoA + ATP  (intracellular)
   Genes: KSE_17190 or KSE_21700 or KSE_25760 or KSE_62790 or KSE_73410 or MetaCyc_GJFD_679_MONOMER or MetaCyc_GJFD_1533_MONOMER or MetaCyc_GJFD_1537_MONOMER or MetaCyc_GJFD_1676_MONOMER or MetaCyc_GJFD_1705_MONOMER or MetaCyc_GJFD_2156_MONOMER or MetaCyc_GJFD_2558_MONOMER or MetaCyc_GJFD_2713_MONOMER or MetaCyc_GJFD_3748_MONOMER or MetaCyc_GJFD_5431_MONOMER or MetaCyc_GJFD_5903_MONOMER or MetaCyc_GJFD_5914_MONOMER or MetaCyc_GJFD_6066_MONOMER or MetaCyc_GJFD_6285_MONOMER or MetaCyc_GJFD_6513_MONOMER or MetaCyc_GJFD_6518_MONOMER or MetaCyc_GJFD_6741_MONOMER or MetaCyc_GJFD_6746_MONOMER or MetaCyc_GJFD_7343_MONOMER or MetaCyc_GJFD_7406_MONOMER or MetaCyc_GJFD_7486_MONOMER

24. Hexanoyl-CoA:(acceptor) 2,3-oxidoreductase, EC 1.3.3.6, 1.3.8.1, 1.3.8.7, 1.3.8.8, 1.3.99.-, 1.3.99.13, 1.3.99.2, 1.3.99.3
   H(+) + FADH2 + trans-hex-2-enoyl-CoA ⇌ H(+) + hexanoyl-CoA + FAD  (intracellular)
   Genes: KSE_12570 or KSE_58080

25. Octanoyl-CoA:oxygen 2-oxidoreductase, EC 1.3.3.6, 1.3.8.7, 1.3.8.8, 1.3.99.-, 1.3.99.13, 1.3.99.3
   H(+) + octanoyl-CoA(4-) + FAD ⇌ H(+) + FADH2 + trans-oct-2-enoyl-CoA  (intracellular)
   Genes: KSE_12570 or KSE_58080

26. Decanoyl-CoA:(acceptor) 2,3-oxidoreductase, EC 1.3.3.6, 1.3.8.7, 1.3.8.8, 1.3.99.-, 1.3.99.13, 1.3.99.3
   H(+) + FADH2 + trans-dec-2-enoyl-CoA ⇌ H(+) + decanoyl-CoA + FAD  (intracellular)
   Genes: KSE_12570 or KSE_58080

27. Lauroyl-CoA:(acceptor) 2,3-oxidoreductase, EC 1.3.3.6, 1.3.8.7, 1.3.8.8, 1.3.99.-, 1.3.99.13, 1.3.99.3
   H(+) + lauroyl-CoA(4-) + FAD ⇌ H(+) + FADH2 + trans-dodec-2-enoyl-CoA(4-)  (intracellular)
   Genes: KSE_12570 or KSE_58080

28. Tetradecanoyl-CoA:(acceptor) 2,3-oxidoreductase, EC 1.3.3.6, 1.3.8.7, 1.3.8.8, 1.3.8.9, 1.3.99.-, 1.3.99.13, 1.3.99.3
   H(+) + myristoyl-CoA(4-) + FAD ⇌ H(+) + FADH2 + trans-tetradec-2-enoyl-CoA  (intracellular)
   Genes: KSE_12570 or KSE_58080

29. Palmitoyl-CoA:oxygen 2-oxidoreductase, EC 1.3.3.6, 1.3.8.7, 1.3.8.8, 1.3.8.9, 1.3.99.-, 1.3.99.13, 1.3.99.3
   H(+) + palmitoyl-CoA + FAD ⇌ H(+) + FADH2 + (E)-hexadec-2-enoyl-CoA  (intracellular)
   Genes: KSE_12570 or KSE_58080

Subsystem: Fatty acid degradation